One subsystem of AGORA2 Salmonella enterica subsp enterica serovar Agona str 21 H 10, a genome-scale metabolic model of Salmonella enterica subsp enterica serovar Agona str 21 H 10, version 2.01: 18 reactions and 9 genes.

- L-alanyl-L-aspartate + Water ⇌ L-alanine + L-aspartate in the cytosol. Hydrolysis of L-alanyl-L-aspartate (EC 3.4.11.23), encoded by (WP_001018214.1 or SA21_RS26620) or SA21_RS24545 or SA21_RS19535 or SA21_RS23090 or SA21_RS16020 or (SA21_RS27760 or WP_000133541.1) or (SA21_RS16020 or SA21_RS12990).
- L-alanyl-L-glutamine + Water ⇌ L-alanine + L-glutamine in the cytosol. Hydrolysis of L-alanyl-L-glutamine (EC 3.4.11.23), encoded by (SA21_RS26620 or WP_001018214.1) or SA21_RS24545 or SA21_RS19535 or SA21_RS23090 or SA21_RS16020 or (SA21_RS27760 or WP_000133541.1) or (SA21_RS16020 or SA21_RS12990).
- L-alanyl-L-glutamate + Water ⇌ L-alanine + L-glutamate in the cytosol. Hydrolysis of L-alanyl-L-glutamate (EC 3.4.11.23), encoded by (WP_001018214.1 or SA21_RS26620) or SA21_RS24545 or SA21_RS19535 or SA21_RS23090 or SA21_RS16020 or (SA21_RS27760 or WP_000133541.1) or (SA21_RS12990 or SA21_RS16020).
- L-alanylglycine + Water ⇌ L-alanine + Glycine in the cytosol. Hydrolysis of L-alanylglycine (EC 3.4.11.23), encoded by (WP_001018214.1 or SA21_RS26620) or SA21_RS24545 or SA21_RS19535 or SA21_RS23090 or SA21_RS16020 or (WP_000133541.1 or SA21_RS27760) or (SA21_RS12990 or SA21_RS16020).
- L-alanyl-L-histidine + Water ⇌ L-alanine + L-histidine in the cytosol. Hydrolysis of L-alanyl-L-histidine (EC 3.4.11.23), encoded by (WP_001018214.1 or SA21_RS26620) or SA21_RS24545 or SA21_RS19535 or SA21_RS23090 or SA21_RS16020 or (SA21_RS27760 or WP_000133541.1) or (SA21_RS12990 or SA21_RS16020).
- L-alanyl-L-leucine + Water ⇌ L-alanine + L-leucine in the cytosol. Hydrolysis of L-alanyl-L-leucine (EC 3.4.11.23), encoded by (WP_001018214.1 or SA21_RS26620) or SA21_RS24545 or SA21_RS19535 or SA21_RS23090 or SA21_RS16020 or (SA21_RS27760 or WP_000133541.1) or (SA21_RS16020 or SA21_RS12990).
- L-alanyl-L-threonine + Water ⇌ L-alanine + L-threonine in the cytosol. Hydrolysis of L-alanyl-L-threonine (EC 3.4.11.23), encoded by (WP_001018214.1 or SA21_RS26620) or SA21_RS24545 or SA21_RS19535 or SA21_RS23090 or SA21_RS16020 or (SA21_RS27760 or WP_000133541.1) or (SA21_RS12990 or SA21_RS16020).
- Water + L-methionyl-L-alanine ⇌ L-alanine + L-methionine in the cytosol. Hydrolysis of L-methionyl-L-alanine (EC 3.4.11.23), encoded by (WP_001018214.1 or SA21_RS26620) or SA21_RS24545 or SA21_RS19535 or SA21_RS23090 or SA21_RS16020 or (SA21_RS27760 or WP_000133541.1) or (SA21_RS16020 or SA21_RS12990).
- Glycyl-L-methionine + Water ⇌ Glycine + L-methionine in the cytosol. Hydrolysis of Glycyl-L-methionine (EC 3.4.11.23), encoded by (WP_001018214.1 or SA21_RS26620) or SA21_RS24545 or SA21_RS19535 or SA21_RS23090 or SA21_RS16020 or (WP_000133541.1 or SA21_RS27760) or (SA21_RS12990 or SA21_RS16020).
- Glycyl-L-asparagine + Water ⇌ L-asparagine + Glycine in the cytosol. Hydrolysis of Glycyl-L-asparagine (EC 3.4.11.23), encoded by (WP_001018214.1 or SA21_RS26620) or SA21_RS24545 or SA21_RS19535 or SA21_RS23090 or SA21_RS16020 or (SA21_RS27760 or WP_000133541.1) or (SA21_RS12990 or SA21_RS16020).
- Glycyl-L-aspartate + Water ⇌ L-aspartate + Glycine in the cytosol. Hydrolysis of Glycyl-L-aspartate (EC 3.4.11.23), encoded by (WP_001018214.1 or SA21_RS26620) or SA21_RS24545 or SA21_RS19535 or SA21_RS23090 or SA21_RS16020 or (SA21_RS27760 or WP_000133541.1) or (SA21_RS16020 or SA21_RS12990).
- Glycyl-L-glutamine + Water ⇌ L-glutamine + Glycine in the cytosol. Hydrolysis of Glycyl-L-glutamine (EC 3.4.11.23), encoded by (WP_001018214.1 or SA21_RS26620) or SA21_RS24545 or SA21_RS19535 or SA21_RS23090 or SA21_RS16020 or (WP_000133541.1 or SA21_RS27760) or (SA21_RS12990 or SA21_RS16020).
- Glycyl-L-glutamate + Water ⇌ L-glutamate + Glycine in the cytosol. Hydrolysis of Glycyl-L-glutamate (EC 3.4.11.23), encoded by (SA21_RS26620 or WP_001018214.1) or SA21_RS24545 or SA21_RS19535 or SA21_RS23090 or SA21_RS16020 or (SA21_RS27760 or WP_000133541.1) or (SA21_RS16020 or SA21_RS12990).
- Glycylleucine + Water ⇌ Glycine + L-leucine in the cytosol. Hydrolysis of Glycylleucine (EC 3.4.11.2), encoded by (SA21_RS26620 or WP_001018214.1) or SA21_RS24545 or SA21_RS19535 or SA21_RS23090 or SA21_RS16020 or (WP_000133541.1 or SA21_RS27760) or (SA21_RS16020 or SA21_RS12990).
- Glycylphenylalanine + Water ⇌ Glycine + L-phenylalanine in the cytosol. Hydrolysis of Glycylphenylalanine (EC 3.4.11.2), encoded by (WP_001018214.1 or SA21_RS26620) or SA21_RS24545 or SA21_RS19535 or SA21_RS23090 or SA21_RS16020 or (SA21_RS27760 or WP_000133541.1) or (SA21_RS12990 or SA21_RS16020).
- Glycylproline + Water ⇌ Glycine + L-proline in the cytosol. Hydrolysis of Prolylglycine (EC 3.4.13.18), encoded by (WP_001018214.1 or SA21_RS26620) or SA21_RS24545 or SA21_RS19535 or SA21_RS23090 or SA21_RS16020 or (WP_000133541.1 or SA21_RS27760) or (SA21_RS16020 or SA21_RS12990).
- Glycyl-L-tyrosine + Water ⇌ Glycine + L-tyrosine in the cytosol. Hydrolysis of Glycyl-L-tyrosine (EC 3.4.11.23), encoded by (WP_001018214.1 or SA21_RS26620) or SA21_RS24545 or SA21_RS19535 or SA21_RS23090 or SA21_RS16020 or (WP_000133541.1 or SA21_RS27760) or (SA21_RS16020 or SA21_RS12990).
- Gly-Cys + Water → L-cysteine + Glycine in the cytosol. Gly-Cys aminopeptidase, encoded by (WP_001018214.1 or SA21_RS26620) or SA21_RS24545 or SA21_RS19535 or SA21_RS23090 or SA21_RS16020 or (SA21_RS27760 or WP_000133541.1) or (SA21_RS16020 or SA21_RS12990).

Subsystem: Peptide metabolism